Vitamin B6 metabolism in Escherichia coli 900105 10e
Subsystem of AGORA2 Escherichia coli 900105 10e, a genome-scale metabolic model of Escherichia coli 900105 10e, version 2.01. It holds 15 reactions and 20 genes.

1. Erythrose 4-phosphate dehydrogenase (E4PD), EC 1.2.1.72
   D-Erythrose 4-phosphate + H2O + NAD+ <=> 4-Phospho-D-erythronate + 2 H+ + NADH  (cytosol)
   Genes: 869695.4.474.peg

2. Erythronate 4-phosphate (4per) dehydrogenase (PERD), EC 1.1.1.290
   4-Phospho-D-erythronate + NAD+ <=> H+ + NADH + 2-Oxo-3-hydroxy-4-phosphobutanoate  (cytosol)
   Genes: 869695.4.2889_4.peg or 869695.4.5670_3.peg

3. O-Phospho-4-hydroxy-L-threonine:2-oxoglutarate aminotransferase (OHPBAT), EC 2.6.1.52
   L-glutamate + 2-Oxo-3-hydroxy-4-phosphobutanoate <=> 2-Oxoglutarate + O-Phospho-4-hydroxy-L-threonine  (cytosol)
   Genes: 869695.4.793.peg

4. 4-Hydroxy-L-threonine synthase (4HTHRS), EC 4.2.3.1
   H2O + O-Phospho-4-hydroxy-L-threonine => 4-Hydroxy-L-threonine + phosphate  (cytosol)
   Genes: EC900105_RS21180 or WP_000781063.1

5. NAD-dependent threonine 4-phosphate dehydrogenase (PHTHRDH), EC 1.1.1.262
   NAD+ + O-Phospho-4-hydroxy-L-threonine <=> 2-Amino-3-oxo-4-phosphonooxybutyrate + H+ + NADH  (cytosol)
   Genes: 869695.4.1129_6.peg

6. 4-hydroxythreonine-4-phosphate dehydrogenase (AMOPBHL), EC 1.1.1.262
   2-Amino-3-oxo-4-phosphonooxybutyrate + H+ => 3-Amino-2-oxopropyl phosphate + CO2  (cytosol)
   Genes: WP_000241259.1 or EC900105_RS20940

7. pyridoxine 5-phosphate synthase (PDX5PSYN), EC 2.6.99.2
   3-Amino-2-oxopropyl phosphate + 1-deoxy-D-xylulose 5-phosphate => 2 H2O + H+ + Pyridoxine 5-phosphate + phosphate  (cytosol)
   Genes: 869695.4.5309.peg

8. Pyridoxine 5-Phosphate Oxidase (PDX5PO), EC 1.4.3.5
   O2 + Pyridoxine 5-phosphate => Hydrogen peroxide + Pyridoxal 5-phosphate  (cytosol)
   Genes: 869695.4.4526.peg

9. Pyridoxal 5-Phosphate Phosphatase (PYDXPP), EC 3.1.3.74
   H2O + Pyridoxal 5-phosphate => phosphate + Pyridoxal  (cytosol)
   Genes: 869695.4.217_16.peg

10. Pyridoxal Kinase (PYDXK), EC 2.7.1.35
   ATP + Pyridoxal => ADP + H+ + Pyridoxal 5-phosphate  (cytosol)
   Genes: 869695.4.4528_11.peg or 869695.4.5503_11.peg

11. pyridoxine 5-phosphate oxidase (anaerboic (PDX5PO2), EC 1.4.3.5
   NAD+ + Pyridoxine 5-phosphate => H+ + NADH + Pyridoxal 5-phosphate  (cytosol)

12. 4-(phosphonooxy)threonine:NAD oxidoreductase (POTOR)
   NAD+ + O-Phospho-4-hydroxy-L-threonine <=> 3-Amino-2-oxopropyl phosphate + CO2 + NADH  (cytosol)
   Genes: WP_000241259.1 or EC900105_RS20940

13. Pyridoxamine Kinase (PYDAMK), EC 2.7.1.35
   ATP + Pyridoxamine => ADP + H+ + Pyridoxamine 5-phosphate  (cytosol)
   Genes: (EC900105_RS01355 or WP_000789751.1 or EC900105_RS05665) or (WP_000241648.1 or EC900105_RS21185)

14. Pyridoxamine 5-Phosphate Oxidase (PYAM5POr), EC 1.4.3.5
   H2O + O2 + Pyridoxamine 5-phosphate => Hydrogen peroxide + Ammonium + Pyridoxal 5-phosphate  (cytosol)
   Genes: EC900105_RS05675

15. Pyridoxine Kinase (PYDXNK), EC 2.7.1.35
   ATP + Pyridoxine => ADP + H+ + Pyridoxine 5-phosphate  (cytosol)
   Genes: (EC900105_RS01355 or WP_000789751.1 or EC900105_RS05665) or (EC900105_RS21185 or WP_000241648.1)

Genes: EC900105_RS21180, WP_000781063.1, WP_000241259.1, EC900105_RS20940, 869695.4.474.peg, 869695.4.793.peg, 869695.4.4526.peg, 869695.4.5309.peg, 869695.4.2889_4.peg, 869695.4.5670_3.peg, 869695.4.1129_6.peg, EC900105_RS05675, EC900105_RS01355, WP_000789751.1, EC900105_RS05665, WP_000241648.1, EC900105_RS21185, 869695.4.4528_11.peg, 869695.4.5503_11.peg, 869695.4.217_16.peg